One subsystem of 23973 (SBRG/Pseudomonas_putida_GEMs), a genome-scale metabolic model of an organism or community that the file does not name: 4 reactions and 5 genes.
The model file names no subsystems; reactions are grouped by the subsystem or pathway that their identifiers have in BiGG, VMH, KEGG or MetaCyc, so a group may be only a fragment of its pathway.

- Gallic acid + O2 -> 2 H+ + 4-oxalomesaconate (keto form) in the cytosol. Gallic acid dioxygenase, encoded by glllA.
- 4-oxalomesaconate (keto form) <-> 4-Carboxy-2-hydroxyhexa-2,4-dienedioate in the cytosol. 4 oxalmesaconate isomerase (EC 5.3.3.10), encoded by PP_2513.
- H2O + 4-Carboxy-2-hydroxyhexa-2,4-dienedioate -> 4-oxalcitromalate in the cytosol. 4 oxalmesaconate hydratase (EC 4.2.1.80), encoded by gllB or 12633_02713.
- 4-oxalcitromalate -> Oxaloacetate + Pyruvate in the cytosol. 4 oxalcitromalate aldolase (EC 4.1.3.17), encoded by PP_2514.

Subsystem: Aromatic Compounds Degradation, Gallic acid Metabolism